Cardiolipin Biosynthesis CL(16:1(9Z)/18:1(11Z)/18:1(11Z)/18:0) (SMP0077844, PW078860)

Organism: Bos taurus
Category: Metabolite Pathway / Metabolic
Propagated by homology from SMP0027646

Summary
Cardiolipin (CL) is an important component of the inner mitochondrial membrane where it constitutes about 20% of the total lipid composition. It is essential for the optimal function of numerous enzymes that are involved in mitochondrial energy metabolism. (Wikipedia) Cardiolipin biosynthesis occurs mainly in the mitochondria, but there also exists an alternative synthesis route for CDP-diacylglycerol that takes place in the endoplasmic reticulum. This second route may supplement this pathway. All membrane-localized enzymes are coloured dark green in the image. First, dihydroxyacetone phosphate (or glycerone phosphate) from glycolysis is used by the cytosolic enzyme glycerol-3-phosphate dehydrogenase [NAD(+)] to synthesize sn-glycerol 3-phosphate. Second, the mitochondrial outer membrane enzyme glycerol-3-phosphate acyltransferase esterifies an acyl-group to the sn-1 position of sn-glycerol 3-phosphate to form 1-acyl-sn-glycerol 3-phosphate (lysophosphatidic acid or LPA). Third, the enzyme 1-acyl-sn-glycerol-3-phosphate acyltransferase converts LPA into phosphatidic acid (PA or 1,2-diacyl-sn-glycerol 3-phosphate) by esterifying an acyl-group to the sn-2 position of the glycerol backbone. PA is then transferred to the inner mitochondrial membrane to continue cardiolipin synthesis. Fourth, magnesium-dependent phosphatidate cytidylyltransferase catalyzes the conversion of PA into CDP-diacylglycerol. Fifth, CDP-diacylglycerol--glycerol-3-phosphate 3-phosphatidyltransferase synthesizes phosphatidylglycerophosphate (PGP). Sixth, phosphatidylglycerophosphatase and protein-tyrosine phosphatase dephosphorylates PGP to form phosphatidylglycerol (PG). Last, cardiolipin synthase catalyzes the synthesis of cardiolipin by transferring a phosphatidyl group from a second CDP-diacylglycerol to PG. It requires a divalent metal cation cofactor.

Proteins
Glycerol-3-phosphate dehydrogenase [NAD(+)], cytoplasmic (GPD1, Q5EA88); Phosphatidate cytidylyltransferase 2 (CDS2, A0JNC1); Dihydroxyacetone phosphate acyltransferase (GNPAT, A4IF87); CDP-diacylglycerol--glycerol-3-phosphate 3-phosphatidyltransferase, mitochondrial (PGS1, Q2KJ28); CRLS1 protein (CRLS1, A5PJS7); Protein tyrosine phosphatase, mitochondrial 1 (PTPMT1, Q2NKZ7); 1-acyl-sn-glycerol-3-phosphate acyltransferase delta (AGPAT4, Q5E9R2)

Metabolites
CDP-DG(16:1(9Z)/18:1(11Z)); CDP-DG(18:1(11Z)/18:0); CL(16:1(9Z)/18:1(11Z)/18:1(11Z)/18:0); Coenzyme A; Cytidine monophosphate; Cytidine triphosphate; Dihydroxyacetone phosphate; Glycerol 3-phosphate; Hydrogen Ion; LPA(16:1(9Z)/0:0); NAD; NADH; PA(16:1(9Z)/18:1(11Z)); PG(16:1(9Z)/18:1(11Z)); PGP(16:1(9Z)/18:1(11Z)); Palmitoleyl-CoA; Phosphate; Pyrophosphate; Water; cis-Vaccenoyl-CoA

Reactions
1. NADH + Dihydroxyacetone phosphate + Hydrogen Ion => NAD + Glycerol 3-phosphate; catalysed by Glycerol-3-phosphate dehydrogenase [NAD(+)], cytoplasmic (GPD1)
2. Palmitoleyl-CoA + Glycerol 3-phosphate => Coenzyme A + LPA(16:1(9Z)/0:0); catalysed by Dihydroxyacetone phosphate acyltransferase (GNPAT)
3. LPA(16:1(9Z)/0:0) + cis-Vaccenoyl-CoA => Coenzyme A + PA(16:1(9Z)/18:1(11Z)); catalysed by 1-acyl-sn-glycerol-3-phosphate acyltransferase delta (AGPAT4)
4. Transport: PA(16:1(9Z)/18:1(11Z)) [Mitochondrial Outer Membrane] => PA(16:1(9Z)/18:1(11Z)) [Mitochondrial Inner Membrane]
5. PA(16:1(9Z)/18:1(11Z)) + Cytidine triphosphate => CDP-DG(16:1(9Z)/18:1(11Z)) + Pyrophosphate; catalysed by Phosphatidate cytidylyltransferase 2 (CDS2); EC 2.7.7.41
6. CDP-DG(16:1(9Z)/18:1(11Z)) + Glycerol 3-phosphate => Cytidine monophosphate + PGP(16:1(9Z)/18:1(11Z)); catalysed by CDP-diacylglycerol--glycerol-3-phosphate 3-phosphatidyltransferase, mitochondrial (PGS1); EC 2.7.8.5
7. Water + PGP(16:1(9Z)/18:1(11Z)) => PG(16:1(9Z)/18:1(11Z)) + Phosphate; catalysed by Protein tyrosine phosphatase, mitochondrial 1 (PTPMT1)
8. CDP-DG(18:1(11Z)/18:0) + PG(16:1(9Z)/18:1(11Z)) => Cytidine monophosphate + CL(16:1(9Z)/18:1(11Z)/18:1(11Z)/18:0); catalysed by CRLS1 protein (CRLS1)

Linked pathways
Glycolysis via Dihydroxyacetone phosphate

References
PMID 22409430, PMID 16305752, PMID 19393038